L-tyrosine biosynthesis I in an organism or community that the file does not name
Subsystem of bsubtilis (hollowjellyfish0405/GEM-Analysis-gapseq-AlphaGEM-Zebrafish), a genome-scale metabolic model of an organism or community that the file does not name. It holds 4 reactions and 5 genes.

1. L-Tryptophan:2-oxoglutarate aminotransferase (rxn00483_c0), EC 2.6.1.1, 2.6.1.57, 2.6.1.27
   2-Oxoglutarate + L-Tryptophan ⇌ L-Glutamate + Indolepyruvate  (cytosol)
   Genes: sp_P16524_P16524 or sp_P53001_P53001 or sp_Q795M6_Q795M6
   KEGG R00684; MetaNetX MNXR104947

2. 5-Hydroxy-L-tryptophan:2-oxoglutarate aminotransferase (rxn01947_c0), EC 2.6.1.1, 2.6.1.57, 2.6.1.27
   2-Oxoglutarate + 5-Hydroxy-L-tryptophan ⇌ L-Glutamate + 5-Hydroxyindolepyruvate  (cytosol)
   Genes: sp_P16524_P16524 or sp_P53001_P53001 or sp_Q795M6_Q795M6
   MetaNetX MNXR107675

3. Chorismate pyruvatemutase (rxn01256_c0), EC 5.4.99.5
   Chorismate → Prephenate  (cytosol)
   Genes: sp_P45744_P45744
   KEGG R01715; MetaNetX MNXR96708

4. Prephenate:NAD+ oxidoreductase(decarboxylating) (rxn01268_c0), EC 1.3.1.12
   NAD + Prephenate → CO2 + NADH + p-hydroxyphenylpyruvate  (cytosol)
   Genes: sp_P20692_P20692
   KEGG R01728; MetaNetX MNXR103121

Genes: sp_P16524_P16524, sp_P53001_P53001, sp_Q795M6_Q795M6, sp_P45744_P45744, sp_P20692_P20692